Lipopolysaccharide biosynthesis - Marivivens sp. LCG002
KEGG pathway malc00540
Organism: Marivivens sp. LCG002 (Prokaryotes > Bacteria > Alphaproteobacteria > Marivivens)
Derived from the reference map by orthology, which does not show that the pathway is active here.
Class: Metabolism > Glycan biosynthesis and metabolism

## KDO2-lipid A biosynthesis, Raetz pathway, LpxL-LpxM type (module M00060, partly present)
1. UDP-N-acetyl-alpha-D-glucosamine => UDP-3-O-(3-hydroxytetradecanoyl)-N-acetylglucosamine. (3R)-3-Hydroxytetradecanoyl-[acyl-carrier protein] + UDP-N-acetyl-alpha-D-glucosamine <=> Acyl-carrier protein + UDP-3-O-(3-hydroxytetradecanoyl)-N-acetylglucosamine (R04567, EC 2.3.1.129). Catalysed by UDP-N-acetylglucosamine acyltransferase: lpxA (QQG91_06865).
2. UDP-3-O-(3-hydroxytetradecanoyl)-N-acetylglucosamine => UDP-3-O-(3-hydroxytetradecanoyl)-D-glucosamine. UDP-3-O-(3-hydroxytetradecanoyl)-N-acetylglucosamine + H2O <=> UDP-3-O-(3-hydroxytetradecanoyl)-D-glucosamine + Acetate (R04587, EC 3.5.1.108). Catalysed by UDP-3-O-[3-hydroxymyristoyl] N-acetylglucosamine deacetylase: lpxC (QQG91_04225).
3. UDP-3-O-(3-hydroxytetradecanoyl)-D-glucosamine => UDP-2,3-bis(3-hydroxytetradecanoyl)glucosamine. UDP-3-O-(3-hydroxytetradecanoyl)-D-glucosamine + (3R)-3-Hydroxytetradecanoyl-[acyl-carrier protein] <=> UDP-2,3-bis(3-hydroxytetradecanoyl)glucosamine + Acyl-carrier protein (R04550, EC 2.3.1.191). Catalysed by UDP-3-O-[3-hydroxymyristoyl] glucosamine N-acyltransferase: QQG91_06990.
4. UDP-2,3-bis(3-hydroxytetradecanoyl)glucosamine => Lipid X. UDP-2,3-bis(3-hydroxytetradecanoyl)glucosamine + H2O <=> UMP + Lipid X (R04549, EC 3.6.1.54). Catalysed by UDP-2,3-diacylglucosamine hydrolase: lpxI (QQG91_06860).
5. UDP-2,3-bis(3-hydroxytetradecanoyl)glucosamine + Lipid X => Lipid A disaccharide. UDP-2,3-bis(3-hydroxytetradecanoyl)glucosamine + Lipid X <=> UDP + Lipid A disaccharide (R04606, EC 2.4.1.182). Catalysed by lipid-A-disaccharide synthase: lpxB (QQG91_06855).
6. Lipid A disaccharide => 2,3,2'3'-Tetrakis(3-hydroxytetradecanoyl)-D-glucosaminyl-1,6-beta-D-glucosamine 1,4'-bisphosphate. ATP + Lipid A disaccharide <=> ADP + 2,3,2'3'-Tetrakis(3-hydroxytetradecanoyl)-D-glucosaminyl-1,6-beta-D-glucosamine 1,4'-bisphosphate (R04657, EC 2.7.1.130). Catalysed by tetraacyldisaccharide 4'-kinase: lpxK (QQG91_13530).
7. 2,3,2'3'-Tetrakis(3-hydroxytetradecanoyl)-D-glucosaminyl-1,6-beta-D-glucosamine 1,4'-bisphosphate => 3-Deoxy-D-manno-octulosonyl-lipid IV(A). 2,3,2'3'-Tetrakis(3-hydroxytetradecanoyl)-D-glucosaminyl-1,6-beta-D-glucosamine 1,4'-bisphosphate + CMP-3-deoxy-D-manno-octulosonate <=> 3-Deoxy-D-manno-octulosonyl-lipid IV(A) + CMP (R04658, EC 2.4.99.12). Catalysed by 3-deoxy-D-manno-octulosonic-acid transferase: QQG91_13525.
8. 3-Deoxy-D-manno-octulosonyl-lipid IV(A) => KDO2-lipid IVA. 3-Deoxy-D-manno-octulosonyl-lipid IV(A) + CMP-3-deoxy-D-manno-octulosonate <=> KDO2-lipid IVA + CMP (R05074, EC 2.4.99.13). Catalysed by 3-deoxy-D-manno-octulosonic-acid transferase: QQG91_13525.
9. KDO2-lipid IVA => Lauroyl-KDO2-lipid IV(A). Dodecanoyl-[acyl-carrier protein] + KDO2-lipid IVA <=> Lauroyl-KDO2-lipid IV(A) + Acyl-carrier protein (R05146, EC 2.3.1.241). Catalysed by Kdo2-lipid IVA lauroyltransferase/acyltransferase: QQG91_07690.
10. Lauroyl-KDO2-lipid IV(A) => KDO2-lipid A. Reaction R05075. No gene is listed for this step.

## Further reactions
- Lipid IVB => Deacyl-lipid IVB. Lipid IVB + H2O <=> Deacyl-lipid IVB + (R)-3-Hydroxymyristic acid (R12198, EC 3.1.1.-). Catalysed by lipid A 3-O-deacylase: QQG91_13060.
- 2,3,2'3'-Tetrakis(3-hydroxytetradecanoyl)-D-glucosaminyl-1,6-beta-D-glucosamine 1,4'-bisphosphate => Deacyl-lipid IVA. 2,3,2'3'-Tetrakis(3-hydroxytetradecanoyl)-D-glucosaminyl-1,6-beta-D-glucosamine 1,4'-bisphosphate + H2O <=> Deacyl-lipid IVA + (R)-3-Hydroxymyristic acid (R12199, EC 3.1.1.-). Catalysed by lipid A 3-O-deacylase: QQG91_13060.
- Octadecanoyl-[acyl-carrier protein] + H. pylori KDO2-lipid IVA <=> Stearoyl-KDO2-lipid IVA + Acyl-carrier protein (R12193, EC 2.3.1.-). Catalysed by Kdo2-lipid IVA lauroyltransferase/acyltransferase: QQG91_07690.
- 3-Deoxy-D-manno-octulosonyl-lipid IV(A) + CMP-3-deoxy-D-manno-octulosonate <=> Di[3-deoxy-D-manno-octulosonyl]-lipid IV(A) + CMP (R06285, EC 2.4.99.13). Catalysed by 3-deoxy-D-manno-octulosonic-acid transferase: QQG91_13525.
